ecModel_batch (SysBioChalmers/EnzymeConstrained_humanModels): Keratan sulfate biosynthesis (part 1 of 2)
Organism: Homo sapiens
225 reactions and 15 genes.

1. (arm) (arm_HMR_7335)
   CMP-N-acetylneuraminate + l2fn2m2masn → pmet_HMR_7335  (Golgi apparatus)
   Genes: ST3GAL4 or ST3GAL3

2. (No1) (HMR_7335No1)
   0.00047081 prot_Q11206 [extracellular] + pmet_HMR_7335 [Golgi apparatus] → CMP [Golgi apparatus] + H+ [Golgi apparatus] + keratan sulfate I biosynthesis, precursor 1 [Golgi apparatus]
   Genes: ST3GAL4

3. (arm) (arm_HMR_7336)
   keratan sulfate I biosynthesis, precursor 1 + UDP-N-acetylglucosamine → pmet_HMR_7336  (Golgi apparatus)
   Genes: B3GNT2 or B4GAT1 or QTGAL or B3GNT4

4. (No1) (HMR_7336No1)
   0.0015694 prot_Q9NY97 [extracellular] + pmet_HMR_7336 [Golgi apparatus] → H+ [Golgi apparatus] + keratan sulfate I biosynthesis, precursor 2 [Golgi apparatus] + UDP [Golgi apparatus]
   Genes: B3GNT2

5. (arm) (arm_HMR_7337)
   keratan sulfate I biosynthesis, precursor 2 + UDP-galactose → pmet_HMR_7337  (Golgi apparatus)
   Genes: B4GALT1 or B4GALT2 or B4GALT5 or B4GALT3

6. (No1) (HMR_7337No1)
   5.4616e-08 prot_P15291 [extracellular] + pmet_HMR_7337 [Golgi apparatus] → H+ [Golgi apparatus] + keratan sulfate I biosynthesis, precursor 3 [Golgi apparatus] + UDP [Golgi apparatus]
   Genes: B4GALT1

7. (arm) (arm_HMR_7338)
   keratan sulfate I biosynthesis, precursor 3 + UDP-N-acetylglucosamine → pmet_HMR_7338  (Golgi apparatus)
   Genes: B3GNT2 or B4GAT1 or QTGAL or B3GNT4

8. (No1) (HMR_7338No1)
   0.0015694 prot_Q9NY97 [extracellular] + pmet_HMR_7338 [Golgi apparatus] → H+ [Golgi apparatus] + keratan sulfate I biosynthesis, precursor 4 [Golgi apparatus] + UDP [Golgi apparatus]
   Genes: B3GNT2

9. (No1) (HMR_7339No1)
   keratan sulfate I biosynthesis, precursor 4 [Golgi apparatus] + PAPS [Golgi apparatus] + 0.00053419 prot_Q9Y4C5 [extracellular] → H+ [Golgi apparatus] + keratan sulfate I biosynthesis, precursor 5 [Golgi apparatus] + PAP [Golgi apparatus]
   Genes: CHST2

10. (arm) (arm_HMR_7340)
   keratan sulfate I biosynthesis, precursor 5 + UDP-galactose → pmet_HMR_7340  (Golgi apparatus)
   Genes: B4GALT1 or B4GALT2 or B4GALT5 or B4GALT3

11. (No1) (HMR_7340No1)
   5.4616e-08 prot_P15291 [extracellular] + pmet_HMR_7340 [Golgi apparatus] → H+ [Golgi apparatus] + keratan sulfate I biosynthesis, precursor 6 [Golgi apparatus] + UDP [Golgi apparatus]
   Genes: B4GALT1

12. (arm) (arm_HMR_7341)
   keratan sulfate I biosynthesis, precursor 6 + UDP-N-acetylglucosamine → pmet_HMR_7341  (Golgi apparatus)
   Genes: B3GNT2 or B4GAT1 or QTGAL or B3GNT4

13. (No1) (HMR_7341No1)
   0.0015694 prot_Q9NY97 [extracellular] + pmet_HMR_7341 [Golgi apparatus] → H+ [Golgi apparatus] + keratan sulfate I biosynthesis, precursor 7 [Golgi apparatus] + UDP [Golgi apparatus]
   Genes: B3GNT2

14. (No1) (HMR_7342No1)
   keratan sulfate I biosynthesis, precursor 7 [Golgi apparatus] + PAPS [Golgi apparatus] + 0.00053419 prot_Q9Y4C5 [extracellular] → H+ [Golgi apparatus] + keratan sulfate I biosynthesis, precursor 8 [Golgi apparatus] + PAP [Golgi apparatus]
   Genes: CHST2

15. (arm) (arm_HMR_7343)
   keratan sulfate I biosynthesis, precursor 8 + UDP-galactose → pmet_HMR_7343  (Golgi apparatus)
   Genes: B4GALT1 or B4GALT2 or B4GALT5 or B4GALT3

16. (No1) (HMR_7343No1)
   5.4616e-08 prot_P15291 [extracellular] + pmet_HMR_7343 [Golgi apparatus] → H+ [Golgi apparatus] + keratan sulfate I biosynthesis, precursor 9 [Golgi apparatus] + UDP [Golgi apparatus]
   Genes: B4GALT1

17. (arm) (arm_HMR_7344)
   keratan sulfate I biosynthesis, precursor 9 + UDP-N-acetylglucosamine → pmet_HMR_7344  (Golgi apparatus)
   Genes: B3GNT2 or B4GAT1 or QTGAL or B3GNT4

18. (No1) (HMR_7344No1)
   0.0015694 prot_Q9NY97 [extracellular] + pmet_HMR_7344 [Golgi apparatus] → H+ [Golgi apparatus] + keratan sulfate I biosynthesis, precursor 10 [Golgi apparatus] + UDP [Golgi apparatus]
   Genes: B3GNT2

19. (No1) (HMR_7345No1)
   keratan sulfate I biosynthesis, precursor 10 [Golgi apparatus] + PAPS [Golgi apparatus] + 0.00053419 prot_Q9Y4C5 [extracellular] → H+ [Golgi apparatus] + keratan sulfate I biosynthesis, precursor 11 [Golgi apparatus] + PAP [Golgi apparatus]
   Genes: CHST2

20. (arm) (arm_HMR_7346)
   keratan sulfate I biosynthesis, precursor 11 + UDP-galactose → pmet_HMR_7346  (Golgi apparatus)
   Genes: B4GALT1 or B4GALT2 or B4GALT5 or B4GALT3

21. (No1) (HMR_7346No1)
   5.4616e-08 prot_P15291 [extracellular] + pmet_HMR_7346 [Golgi apparatus] → H+ [Golgi apparatus] + keratan sulfate I biosynthesis, precursor 12 [Golgi apparatus] + UDP [Golgi apparatus]
   Genes: B4GALT1

22. (arm) (arm_HMR_7347)
   keratan sulfate I biosynthesis, precursor 12 + UDP-N-acetylglucosamine → pmet_HMR_7347  (Golgi apparatus)
   Genes: B3GNT2 or B4GAT1 or QTGAL or B3GNT4

23. (No1) (HMR_7347No1)
   0.0015694 prot_Q9NY97 [extracellular] + pmet_HMR_7347 [Golgi apparatus] → H+ [Golgi apparatus] + keratan sulfate I biosynthesis, precursor 13 [Golgi apparatus] + UDP [Golgi apparatus]
   Genes: B3GNT2

24. (No1) (HMR_7348No1)
   keratan sulfate I biosynthesis, precursor 13 [Golgi apparatus] + PAPS [Golgi apparatus] + 0.00053419 prot_Q9Y4C5 [extracellular] → H+ [Golgi apparatus] + keratan sulfate I biosynthesis, precursor 14 [Golgi apparatus] + PAP [Golgi apparatus]
   Genes: CHST2

25. (arm) (arm_HMR_7349)
   keratan sulfate I biosynthesis, precursor 14 + UDP-galactose → pmet_HMR_7349  (Golgi apparatus)
   Genes: B4GALT1 or B4GALT2 or B4GALT5 or B4GALT3

26. (No1) (HMR_7349No1)
   5.4616e-08 prot_P15291 [extracellular] + pmet_HMR_7349 [Golgi apparatus] → H+ [Golgi apparatus] + keratan sulfate I biosynthesis, precursor 15 [Golgi apparatus] + UDP [Golgi apparatus]
   Genes: B4GALT1

27. (arm) (arm_HMR_7350)
   keratan sulfate I biosynthesis, precursor 15 + UDP-N-acetylglucosamine → pmet_HMR_7350  (Golgi apparatus)
   Genes: B3GNT2 or B4GAT1 or QTGAL or B3GNT4

28. (No1) (HMR_7350No1)
   0.0015694 prot_Q9NY97 [extracellular] + pmet_HMR_7350 [Golgi apparatus] → H+ [Golgi apparatus] + keratan sulfate I biosynthesis, precursor 16 [Golgi apparatus] + UDP [Golgi apparatus]
   Genes: B3GNT2

29. (No1) (HMR_7351No1)
   keratan sulfate I biosynthesis, precursor 16 [Golgi apparatus] + PAPS [Golgi apparatus] + 0.00053419 prot_Q9Y4C5 [extracellular] → H+ [Golgi apparatus] + keratan sulfate I biosynthesis, precursor 17 [Golgi apparatus] + PAP [Golgi apparatus]
   Genes: CHST2

30. (arm) (arm_HMR_7352)
   keratan sulfate I biosynthesis, precursor 17 + UDP-galactose → pmet_HMR_7352  (Golgi apparatus)
   Genes: B4GALT1 or B4GALT2 or B4GALT5 or B4GALT3

31. (No1) (HMR_7352No1)
   5.4616e-08 prot_P15291 [extracellular] + pmet_HMR_7352 [Golgi apparatus] → H+ [Golgi apparatus] + keratan sulfate I biosynthesis, precursor 18 [Golgi apparatus] + UDP [Golgi apparatus]
   Genes: B4GALT1

32. (arm) (arm_HMR_7353)
   keratan sulfate I biosynthesis, precursor 18 + UDP-N-acetylglucosamine → pmet_HMR_7353  (Golgi apparatus)
   Genes: B3GNT2 or B4GAT1 or QTGAL or B3GNT4

33. (No1) (HMR_7353No1)
   0.0015694 prot_Q9NY97 [extracellular] + pmet_HMR_7353 [Golgi apparatus] → H+ [Golgi apparatus] + keratan sulfate I biosynthesis, precursor 19 [Golgi apparatus] + UDP [Golgi apparatus]
   Genes: B3GNT2

34. (No1) (HMR_7354No1)
   keratan sulfate I biosynthesis, precursor 19 [Golgi apparatus] + PAPS [Golgi apparatus] + 0.00053419 prot_Q9Y4C5 [extracellular] → H+ [Golgi apparatus] + keratan sulfate I biosynthesis, precursor 20 [Golgi apparatus] + PAP [Golgi apparatus]
   Genes: CHST2

35. (arm) (arm_HMR_7355)
   keratan sulfate I biosynthesis, precursor 20 + UDP-galactose → pmet_HMR_7355  (Golgi apparatus)
   Genes: B4GALT1 or B4GALT2 or B4GALT5 or B4GALT3

36. (No1) (HMR_7355No1)
   5.4616e-08 prot_P15291 [extracellular] + pmet_HMR_7355 [Golgi apparatus] → H+ [Golgi apparatus] + keratan sulfate I biosynthesis, precursor 21 [Golgi apparatus] + UDP [Golgi apparatus]
   Genes: B4GALT1

37. (arm) (arm_HMR_7356)
   keratan sulfate I biosynthesis, precursor 21 + UDP-N-acetylglucosamine → pmet_HMR_7356  (Golgi apparatus)
   Genes: B3GNT2 or B4GAT1 or QTGAL or B3GNT4

38. (No1) (HMR_7356No1)
   0.0015694 prot_Q9NY97 [extracellular] + pmet_HMR_7356 [Golgi apparatus] → H+ [Golgi apparatus] + keratan sulfate I biosynthesis, precursor 22 [Golgi apparatus] + UDP [Golgi apparatus]
   Genes: B3GNT2

39. (No1) (HMR_7357No1)
   keratan sulfate I biosynthesis, precursor 22 [Golgi apparatus] + PAPS [Golgi apparatus] + 0.00053419 prot_Q9Y4C5 [extracellular] → H+ [Golgi apparatus] + keratan sulfate I biosynthesis, precursor 23 [Golgi apparatus] + PAP [Golgi apparatus]
   Genes: CHST2

40. (arm) (arm_HMR_7358)
   keratan sulfate I biosynthesis, precursor 23 + UDP-galactose → pmet_HMR_7358  (Golgi apparatus)
   Genes: B4GALT1 or B4GALT2 or B4GALT5 or B4GALT3

41. (No1) (HMR_7358No1)
   5.4616e-08 prot_P15291 [extracellular] + pmet_HMR_7358 [Golgi apparatus] → H+ [Golgi apparatus] + keratan sulfate I biosynthesis, precursor 24 [Golgi apparatus] + UDP [Golgi apparatus]
   Genes: B4GALT1

42. (arm) (arm_HMR_7359)
   keratan sulfate I biosynthesis, precursor 24 + UDP-N-acetylglucosamine → pmet_HMR_7359  (Golgi apparatus)
   Genes: B3GNT2 or B4GAT1 or QTGAL or B3GNT4

43. (No1) (HMR_7359No1)
   0.0015694 prot_Q9NY97 [extracellular] + pmet_HMR_7359 [Golgi apparatus] → H+ [Golgi apparatus] + keratan sulfate I biosynthesis, precursor 25 [Golgi apparatus] + UDP [Golgi apparatus]
   Genes: B3GNT2

44. (No1) (HMR_7360No1)
   keratan sulfate I biosynthesis, precursor 25 [Golgi apparatus] + PAPS [Golgi apparatus] + 0.00053419 prot_Q9Y4C5 [extracellular] → H+ [Golgi apparatus] + keratan sulfate I biosynthesis, precursor 26 [Golgi apparatus] + PAP [Golgi apparatus]
   Genes: CHST2

45. (arm) (arm_HMR_7361)
   keratan sulfate I biosynthesis, precursor 26 + UDP-galactose → pmet_HMR_7361  (Golgi apparatus)
   Genes: B4GALT1 or B4GALT2 or B4GALT5 or B4GALT3

46. (No1) (HMR_7361No1)
   5.4616e-08 prot_P15291 [extracellular] + pmet_HMR_7361 [Golgi apparatus] → H+ [Golgi apparatus] + keratan sulfate I biosynthesis, precursor 27 [Golgi apparatus] + UDP [Golgi apparatus]
   Genes: B4GALT1

47. (arm) (arm_HMR_7362)
   keratan sulfate I biosynthesis, precursor 27 + UDP-N-acetylglucosamine → pmet_HMR_7362  (Golgi apparatus)
   Genes: B3GNT2 or B4GAT1 or QTGAL or B3GNT4

48. (No1) (HMR_7362No1)
   0.0015694 prot_Q9NY97 [extracellular] + pmet_HMR_7362 [Golgi apparatus] → H+ [Golgi apparatus] + keratan sulfate I biosynthesis, precursor 28 [Golgi apparatus] + UDP [Golgi apparatus]
   Genes: B3GNT2

49. (No1) (HMR_7363No1)
   keratan sulfate I biosynthesis, precursor 28 [Golgi apparatus] + PAPS [Golgi apparatus] + 0.00053419 prot_Q9Y4C5 [extracellular] → H+ [Golgi apparatus] + keratan sulfate I biosynthesis, precursor 29 [Golgi apparatus] + PAP [Golgi apparatus]
   Genes: CHST2

50. (arm) (arm_HMR_7364)
   keratan sulfate I biosynthesis, precursor 29 + UDP-galactose → pmet_HMR_7364  (Golgi apparatus)
   Genes: B4GALT1 or B4GALT2 or B4GALT5 or B4GALT3

51. (No1) (HMR_7364No1)
   5.4616e-08 prot_P15291 [extracellular] + pmet_HMR_7364 [Golgi apparatus] → H+ [Golgi apparatus] + keratan sulfate I biosynthesis, precursor 30 [Golgi apparatus] + UDP [Golgi apparatus]
   Genes: B4GALT1

52. (arm) (arm_HMR_7365)
   keratan sulfate I biosynthesis, precursor 30 + UDP-N-acetylglucosamine → pmet_HMR_7365  (Golgi apparatus)
   Genes: B3GNT2 or B4GAT1 or QTGAL or B3GNT4

53. (No1) (HMR_7365No1)
   0.0015694 prot_Q9NY97 [extracellular] + pmet_HMR_7365 [Golgi apparatus] → H+ [Golgi apparatus] + keratan sulfate I biosynthesis, precursor 31 [Golgi apparatus] + UDP [Golgi apparatus]
   Genes: B3GNT2

54. (No1) (HMR_7366No1)
   keratan sulfate I biosynthesis, precursor 31 [Golgi apparatus] + PAPS [Golgi apparatus] + 0.00053419 prot_Q9Y4C5 [extracellular] → H+ [Golgi apparatus] + keratan sulfate I biosynthesis, precursor 32 [Golgi apparatus] + PAP [Golgi apparatus]
   Genes: CHST2

55. (arm) (arm_HMR_7367)
   keratan sulfate I biosynthesis, precursor 32 + UDP-galactose → pmet_HMR_7367  (Golgi apparatus)
   Genes: B4GALT1 or B4GALT2 or B4GALT5 or B4GALT3

56. (No1) (HMR_7367No1)
   5.4616e-08 prot_P15291 [extracellular] + pmet_HMR_7367 [Golgi apparatus] → H+ [Golgi apparatus] + keratan sulfate I biosynthesis, precursor 33 [Golgi apparatus] + UDP [Golgi apparatus]
   Genes: B4GALT1

57. (arm) (arm_HMR_7368)
   keratan sulfate I biosynthesis, precursor 33 + UDP-N-acetylglucosamine → pmet_HMR_7368  (Golgi apparatus)
   Genes: B3GNT2 or B4GAT1 or QTGAL or B3GNT4

58. (No1) (HMR_7368No1)
   0.0015694 prot_Q9NY97 [extracellular] + pmet_HMR_7368 [Golgi apparatus] → H+ [Golgi apparatus] + keratan sulfate I biosynthesis, precursor 34 [Golgi apparatus] + UDP [Golgi apparatus]
   Genes: B3GNT2

59. (No1) (HMR_7369No1)
   keratan sulfate I biosynthesis, precursor 34 [Golgi apparatus] + PAPS [Golgi apparatus] + 0.00053419 prot_Q9Y4C5 [extracellular] → H+ [Golgi apparatus] + keratan sulfate I biosynthesis, precursor 35 [Golgi apparatus] + PAP [Golgi apparatus]
   Genes: CHST2

60. (arm) (arm_HMR_7370)
   keratan sulfate I biosynthesis, precursor 35 + UDP-galactose → pmet_HMR_7370  (Golgi apparatus)
   Genes: B4GALT1 or B4GALT2 or B4GALT5 or B4GALT3

61. (No1) (HMR_7370No1)
   5.4616e-08 prot_P15291 [extracellular] + pmet_HMR_7370 [Golgi apparatus] → H+ [Golgi apparatus] + keratan sulfate I biosynthesis, precursor 36 [Golgi apparatus] + UDP [Golgi apparatus]
   Genes: B4GALT1

62. (arm) (arm_HMR_7371)
   keratan sulfate I biosynthesis, precursor 36 + PAPS → pmet_HMR_7371  (Golgi apparatus)
   Genes: CHST3 or CHST7

63. (No1) (HMR_7371No1)
   1.0769 prot_Q7LGC8 [extracellular] + pmet_HMR_7371 [Golgi apparatus] → H+ [Golgi apparatus] + keratan sulfate I [Golgi apparatus] + PAP [Golgi apparatus]
   Genes: CHST3

64. (No2) (HMR_7371No2)
   1.0769 prot_Q9NS84 [extracellular] + pmet_HMR_7371 [Golgi apparatus] → H+ [Golgi apparatus] + keratan sulfate I [Golgi apparatus] + PAP [Golgi apparatus]
   Genes: CHST7

65. (No2) (HMR_7370No2)
   5.4616e-08 prot_O60909 [extracellular] + pmet_HMR_7370 [Golgi apparatus] → H+ [Golgi apparatus] + keratan sulfate I biosynthesis, precursor 36 [Golgi apparatus] + UDP [Golgi apparatus]
   Genes: B4GALT2

66. (No3) (HMR_7370No3)
   5.4616e-08 prot_O43286 [extracellular] + pmet_HMR_7370 [Golgi apparatus] → H+ [Golgi apparatus] + keratan sulfate I biosynthesis, precursor 36 [Golgi apparatus] + UDP [Golgi apparatus]
   Genes: B4GALT5

67. (No4) (HMR_7370No4)
   5.4616e-08 prot_O60512 [extracellular] + pmet_HMR_7370 [Golgi apparatus] → H+ [Golgi apparatus] + keratan sulfate I biosynthesis, precursor 36 [Golgi apparatus] + UDP [Golgi apparatus]
   Genes: B4GALT3

68. (No2) (HMR_7368No2)
   0.00029869 prot_O43505 [extracellular] + pmet_HMR_7368 [Golgi apparatus] → H+ [Golgi apparatus] + keratan sulfate I biosynthesis, precursor 34 [Golgi apparatus] + UDP [Golgi apparatus]
   Genes: B4GAT1

69. (No3) (HMR_7368No3)
   0.00029869 prot_Q67FW5 [extracellular] + pmet_HMR_7368 [Golgi apparatus] → H+ [Golgi apparatus] + keratan sulfate I biosynthesis, precursor 34 [Golgi apparatus] + UDP [Golgi apparatus]
   Genes: QTGAL

70. (No4) (HMR_7368No4)
   0.0015694 prot_Q9C0J1 [extracellular] + pmet_HMR_7368 [Golgi apparatus] → H+ [Golgi apparatus] + keratan sulfate I biosynthesis, precursor 34 [Golgi apparatus] + UDP [Golgi apparatus]
   Genes: B3GNT4

71. (No2) (HMR_7367No2)
   5.4616e-08 prot_O60909 [extracellular] + pmet_HMR_7367 [Golgi apparatus] → H+ [Golgi apparatus] + keratan sulfate I biosynthesis, precursor 33 [Golgi apparatus] + UDP [Golgi apparatus]
   Genes: B4GALT2

72. (No3) (HMR_7367No3)
   5.4616e-08 prot_O43286 [extracellular] + pmet_HMR_7367 [Golgi apparatus] → H+ [Golgi apparatus] + keratan sulfate I biosynthesis, precursor 33 [Golgi apparatus] + UDP [Golgi apparatus]
   Genes: B4GALT5

73. (No4) (HMR_7367No4)
   5.4616e-08 prot_O60512 [extracellular] + pmet_HMR_7367 [Golgi apparatus] → H+ [Golgi apparatus] + keratan sulfate I biosynthesis, precursor 33 [Golgi apparatus] + UDP [Golgi apparatus]
   Genes: B4GALT3

74. (No2) (HMR_7365No2)
   0.00029869 prot_O43505 [extracellular] + pmet_HMR_7365 [Golgi apparatus] → H+ [Golgi apparatus] + keratan sulfate I biosynthesis, precursor 31 [Golgi apparatus] + UDP [Golgi apparatus]
   Genes: B4GAT1

75. (No3) (HMR_7365No3)
   0.00029869 prot_Q67FW5 [extracellular] + pmet_HMR_7365 [Golgi apparatus] → H+ [Golgi apparatus] + keratan sulfate I biosynthesis, precursor 31 [Golgi apparatus] + UDP [Golgi apparatus]
   Genes: QTGAL

76. (No4) (HMR_7365No4)
   0.0015694 prot_Q9C0J1 [extracellular] + pmet_HMR_7365 [Golgi apparatus] → H+ [Golgi apparatus] + keratan sulfate I biosynthesis, precursor 31 [Golgi apparatus] + UDP [Golgi apparatus]
   Genes: B3GNT4

77. (No2) (HMR_7364No2)
   5.4616e-08 prot_O60909 [extracellular] + pmet_HMR_7364 [Golgi apparatus] → H+ [Golgi apparatus] + keratan sulfate I biosynthesis, precursor 30 [Golgi apparatus] + UDP [Golgi apparatus]
   Genes: B4GALT2

78. (No3) (HMR_7364No3)
   5.4616e-08 prot_O43286 [extracellular] + pmet_HMR_7364 [Golgi apparatus] → H+ [Golgi apparatus] + keratan sulfate I biosynthesis, precursor 30 [Golgi apparatus] + UDP [Golgi apparatus]
   Genes: B4GALT5

79. (No4) (HMR_7364No4)
   5.4616e-08 prot_O60512 [extracellular] + pmet_HMR_7364 [Golgi apparatus] → H+ [Golgi apparatus] + keratan sulfate I biosynthesis, precursor 30 [Golgi apparatus] + UDP [Golgi apparatus]
   Genes: B4GALT3

80. (No2) (HMR_7362No2)
   0.00029869 prot_O43505 [extracellular] + pmet_HMR_7362 [Golgi apparatus] → H+ [Golgi apparatus] + keratan sulfate I biosynthesis, precursor 28 [Golgi apparatus] + UDP [Golgi apparatus]
   Genes: B4GAT1

81. (No3) (HMR_7362No3)
   0.00029869 prot_Q67FW5 [extracellular] + pmet_HMR_7362 [Golgi apparatus] → H+ [Golgi apparatus] + keratan sulfate I biosynthesis, precursor 28 [Golgi apparatus] + UDP [Golgi apparatus]
   Genes: QTGAL

82. (No4) (HMR_7362No4)
   0.0015694 prot_Q9C0J1 [extracellular] + pmet_HMR_7362 [Golgi apparatus] → H+ [Golgi apparatus] + keratan sulfate I biosynthesis, precursor 28 [Golgi apparatus] + UDP [Golgi apparatus]
   Genes: B3GNT4

83. (No2) (HMR_7361No2)
   5.4616e-08 prot_O60909 [extracellular] + pmet_HMR_7361 [Golgi apparatus] → H+ [Golgi apparatus] + keratan sulfate I biosynthesis, precursor 27 [Golgi apparatus] + UDP [Golgi apparatus]
   Genes: B4GALT2

84. (No3) (HMR_7361No3)
   5.4616e-08 prot_O43286 [extracellular] + pmet_HMR_7361 [Golgi apparatus] → H+ [Golgi apparatus] + keratan sulfate I biosynthesis, precursor 27 [Golgi apparatus] + UDP [Golgi apparatus]
   Genes: B4GALT5

85. (No4) (HMR_7361No4)
   5.4616e-08 prot_O60512 [extracellular] + pmet_HMR_7361 [Golgi apparatus] → H+ [Golgi apparatus] + keratan sulfate I biosynthesis, precursor 27 [Golgi apparatus] + UDP [Golgi apparatus]
   Genes: B4GALT3

86. (No2) (HMR_7359No2)
   0.00029869 prot_O43505 [extracellular] + pmet_HMR_7359 [Golgi apparatus] → H+ [Golgi apparatus] + keratan sulfate I biosynthesis, precursor 25 [Golgi apparatus] + UDP [Golgi apparatus]
   Genes: B4GAT1

87. (No3) (HMR_7359No3)
   0.00029869 prot_Q67FW5 [extracellular] + pmet_HMR_7359 [Golgi apparatus] → H+ [Golgi apparatus] + keratan sulfate I biosynthesis, precursor 25 [Golgi apparatus] + UDP [Golgi apparatus]
   Genes: QTGAL

88. (No4) (HMR_7359No4)
   0.0015694 prot_Q9C0J1 [extracellular] + pmet_HMR_7359 [Golgi apparatus] → H+ [Golgi apparatus] + keratan sulfate I biosynthesis, precursor 25 [Golgi apparatus] + UDP [Golgi apparatus]
   Genes: B3GNT4

89. (No2) (HMR_7358No2)
   5.4616e-08 prot_O60909 [extracellular] + pmet_HMR_7358 [Golgi apparatus] → H+ [Golgi apparatus] + keratan sulfate I biosynthesis, precursor 24 [Golgi apparatus] + UDP [Golgi apparatus]
   Genes: B4GALT2

90. (No3) (HMR_7358No3)
   5.4616e-08 prot_O43286 [extracellular] + pmet_HMR_7358 [Golgi apparatus] → H+ [Golgi apparatus] + keratan sulfate I biosynthesis, precursor 24 [Golgi apparatus] + UDP [Golgi apparatus]
   Genes: B4GALT5

91. (No4) (HMR_7358No4)
   5.4616e-08 prot_O60512 [extracellular] + pmet_HMR_7358 [Golgi apparatus] → H+ [Golgi apparatus] + keratan sulfate I biosynthesis, precursor 24 [Golgi apparatus] + UDP [Golgi apparatus]
   Genes: B4GALT3

92. (No2) (HMR_7356No2)
   0.00029869 prot_O43505 [extracellular] + pmet_HMR_7356 [Golgi apparatus] → H+ [Golgi apparatus] + keratan sulfate I biosynthesis, precursor 22 [Golgi apparatus] + UDP [Golgi apparatus]
   Genes: B4GAT1

93. (No3) (HMR_7356No3)
   0.00029869 prot_Q67FW5 [extracellular] + pmet_HMR_7356 [Golgi apparatus] → H+ [Golgi apparatus] + keratan sulfate I biosynthesis, precursor 22 [Golgi apparatus] + UDP [Golgi apparatus]
   Genes: QTGAL

94. (No4) (HMR_7356No4)
   0.0015694 prot_Q9C0J1 [extracellular] + pmet_HMR_7356 [Golgi apparatus] → H+ [Golgi apparatus] + keratan sulfate I biosynthesis, precursor 22 [Golgi apparatus] + UDP [Golgi apparatus]
   Genes: B3GNT4

95. (No2) (HMR_7355No2)
   5.4616e-08 prot_O60909 [extracellular] + pmet_HMR_7355 [Golgi apparatus] → H+ [Golgi apparatus] + keratan sulfate I biosynthesis, precursor 21 [Golgi apparatus] + UDP [Golgi apparatus]
   Genes: B4GALT2

96. (No3) (HMR_7355No3)
   5.4616e-08 prot_O43286 [extracellular] + pmet_HMR_7355 [Golgi apparatus] → H+ [Golgi apparatus] + keratan sulfate I biosynthesis, precursor 21 [Golgi apparatus] + UDP [Golgi apparatus]
   Genes: B4GALT5

97. (No4) (HMR_7355No4)
   5.4616e-08 prot_O60512 [extracellular] + pmet_HMR_7355 [Golgi apparatus] → H+ [Golgi apparatus] + keratan sulfate I biosynthesis, precursor 21 [Golgi apparatus] + UDP [Golgi apparatus]
   Genes: B4GALT3

98. (No2) (HMR_7353No2)
   0.00029869 prot_O43505 [extracellular] + pmet_HMR_7353 [Golgi apparatus] → H+ [Golgi apparatus] + keratan sulfate I biosynthesis, precursor 19 [Golgi apparatus] + UDP [Golgi apparatus]
   Genes: B4GAT1

99. (No3) (HMR_7353No3)
   0.00029869 prot_Q67FW5 [extracellular] + pmet_HMR_7353 [Golgi apparatus] → H+ [Golgi apparatus] + keratan sulfate I biosynthesis, precursor 19 [Golgi apparatus] + UDP [Golgi apparatus]
   Genes: QTGAL

100. (No4) (HMR_7353No4)
   0.0015694 prot_Q9C0J1 [extracellular] + pmet_HMR_7353 [Golgi apparatus] → H+ [Golgi apparatus] + keratan sulfate I biosynthesis, precursor 19 [Golgi apparatus] + UDP [Golgi apparatus]
   Genes: B3GNT4

101. (No2) (HMR_7352No2)
   5.4616e-08 prot_O60909 [extracellular] + pmet_HMR_7352 [Golgi apparatus] → H+ [Golgi apparatus] + keratan sulfate I biosynthesis, precursor 18 [Golgi apparatus] + UDP [Golgi apparatus]
   Genes: B4GALT2

102. (No3) (HMR_7352No3)
   5.4616e-08 prot_O43286 [extracellular] + pmet_HMR_7352 [Golgi apparatus] → H+ [Golgi apparatus] + keratan sulfate I biosynthesis, precursor 18 [Golgi apparatus] + UDP [Golgi apparatus]
   Genes: B4GALT5

103. (No4) (HMR_7352No4)
   5.4616e-08 prot_O60512 [extracellular] + pmet_HMR_7352 [Golgi apparatus] → H+ [Golgi apparatus] + keratan sulfate I biosynthesis, precursor 18 [Golgi apparatus] + UDP [Golgi apparatus]
   Genes: B4GALT3

104. (No2) (HMR_7350No2)
   0.00029869 prot_O43505 [extracellular] + pmet_HMR_7350 [Golgi apparatus] → H+ [Golgi apparatus] + keratan sulfate I biosynthesis, precursor 16 [Golgi apparatus] + UDP [Golgi apparatus]
   Genes: B4GAT1

105. (No3) (HMR_7350No3)
   0.00029869 prot_Q67FW5 [extracellular] + pmet_HMR_7350 [Golgi apparatus] → H+ [Golgi apparatus] + keratan sulfate I biosynthesis, precursor 16 [Golgi apparatus] + UDP [Golgi apparatus]
   Genes: QTGAL

106. (No4) (HMR_7350No4)
   0.0015694 prot_Q9C0J1 [extracellular] + pmet_HMR_7350 [Golgi apparatus] → H+ [Golgi apparatus] + keratan sulfate I biosynthesis, precursor 16 [Golgi apparatus] + UDP [Golgi apparatus]
   Genes: B3GNT4

107. (No2) (HMR_7349No2)
   5.4616e-08 prot_O60909 [extracellular] + pmet_HMR_7349 [Golgi apparatus] → H+ [Golgi apparatus] + keratan sulfate I biosynthesis, precursor 15 [Golgi apparatus] + UDP [Golgi apparatus]
   Genes: B4GALT2

108. (No3) (HMR_7349No3)
   5.4616e-08 prot_O43286 [extracellular] + pmet_HMR_7349 [Golgi apparatus] → H+ [Golgi apparatus] + keratan sulfate I biosynthesis, precursor 15 [Golgi apparatus] + UDP [Golgi apparatus]
   Genes: B4GALT5

109. (No4) (HMR_7349No4)
   5.4616e-08 prot_O60512 [extracellular] + pmet_HMR_7349 [Golgi apparatus] → H+ [Golgi apparatus] + keratan sulfate I biosynthesis, precursor 15 [Golgi apparatus] + UDP [Golgi apparatus]
   Genes: B4GALT3

110. (No2) (HMR_7347No2)
   0.00029869 prot_O43505 [extracellular] + pmet_HMR_7347 [Golgi apparatus] → H+ [Golgi apparatus] + keratan sulfate I biosynthesis, precursor 13 [Golgi apparatus] + UDP [Golgi apparatus]
   Genes: B4GAT1

111. (No3) (HMR_7347No3)
   0.00029869 prot_Q67FW5 [extracellular] + pmet_HMR_7347 [Golgi apparatus] → H+ [Golgi apparatus] + keratan sulfate I biosynthesis, precursor 13 [Golgi apparatus] + UDP [Golgi apparatus]
   Genes: QTGAL

112. (No4) (HMR_7347No4)
   0.0015694 prot_Q9C0J1 [extracellular] + pmet_HMR_7347 [Golgi apparatus] → H+ [Golgi apparatus] + keratan sulfate I biosynthesis, precursor 13 [Golgi apparatus] + UDP [Golgi apparatus]
   Genes: B3GNT4

113. (No2) (HMR_7346No2)
   5.4616e-08 prot_O60909 [extracellular] + pmet_HMR_7346 [Golgi apparatus] → H+ [Golgi apparatus] + keratan sulfate I biosynthesis, precursor 12 [Golgi apparatus] + UDP [Golgi apparatus]
   Genes: B4GALT2

114. (No3) (HMR_7346No3)
   5.4616e-08 prot_O43286 [extracellular] + pmet_HMR_7346 [Golgi apparatus] → H+ [Golgi apparatus] + keratan sulfate I biosynthesis, precursor 12 [Golgi apparatus] + UDP [Golgi apparatus]
   Genes: B4GALT5

115. (No4) (HMR_7346No4)
   5.4616e-08 prot_O60512 [extracellular] + pmet_HMR_7346 [Golgi apparatus] → H+ [Golgi apparatus] + keratan sulfate I biosynthesis, precursor 12 [Golgi apparatus] + UDP [Golgi apparatus]
   Genes: B4GALT3